beta-Lactam resistance - Limosilactobacillus reuteri subsp. reuteri JCM 1112
KEGG pathway lrf01501
Organism: Limosilactobacillus reuteri subsp. reuteri JCM 1112 (Prokaryotes > Bacteria > Bacilli > Limosilactobacillus)
The steps and any description are KEGG's general ones. This genome's genes are matched to them by orthology.
Class: Human Diseases > Drug resistance: antimicrobial

Interactions and regulation (reference wiring, genes placed by orthology):
  LAR_1451 [penP] inhibits beta-Lactam antibiotics.
  beta-Lactam antibiotics inhibits LAR_0867 [mrcA], LAR_1203 [pbp2A] and LAR_0017 [abcA].

Genes:
  LAR_1451: conserved hypothetical protein [K17836; EC 3.5.2.6]
  LAR_0017: multidrug ABC transporter ATP-binding and permease components [K18104; EC 7.6.2.2]
  LAR_0867: penicillin binding protein 1A [K05366; EC 2.4.99.28, 3.4.16.4]
  LAR_1203: penicillin-binding protein 2A [K12555; EC 2.4.99.28, 3.4.16.4]
